MEint1363_SEED_model (celawson87/reverseEcology): Terpenoid backbone biosynthesis
Organism: an organism or community that the file does not name
3 reactions and 4 genes.
The model file names no subsystems; reactions are grouped by the subsystem or pathway that their identifiers have in BiGG, VMH, KEGG or MetaCyc, so a group may be only a fragment of its pathway.

1. ATP: 4-(Cytidine 5'-diphospho)-2-C-methyl-D-erythritol (rxn03908_c0), EC 2.7.1.148
   4--cytidine5-diphospho-2-C-methyl-D-erythritol + ATP <=> 2-phospho-4--cytidine5-diphospho-2-C-methyl-D-erythritol + ADP  (cytosol_0)
   Genes: MEint1363_CDS_574 or MEint1363_CDS_184

2. 2-Phospho-4-(cytidine 5'-diphospho)-2-C-methyl-D-erythritol (rxn03910_c0), EC 4.6.1.12
   2-phospho-4--cytidine5-diphospho-2-C-methyl-D-erythritol <=> 2-C-methyl-D-erythritol2-4-cyclodiphosphate + CMP  (cytosol_0)
   Genes: MEint1363_CDS_243

3. di-trans,poly-cis-Decaprenyl-diphosphate:isopentenyl-diphosphate (rxn04308_c0), EC 2.5.1.31
   7 Isopentenyldiphosphate + trans,trans,cis-Geranylgeranyl diphosphate => Bactoprenyl diphosphate + 7 PPi  (cytosol_0)
   Genes: MEint1363_CDS_286